One subsystem of 879307.3 (emmamglass/bacterialvaginosis_interactions), a genome-scale metabolic model of Gardnerella vaginalis 315-A: 9 reactions and 6 genes.
The model file names no subsystems; reactions are grouped by the subsystem or pathway that their identifiers have in BiGG, VMH, KEGG or MetaCyc, so a group may be only a fragment of its pathway.
The model names genes by KEGG entries, such as gvg:HMPREF0421_21152. These are probably homologs, not this organism's own genes.

1. Atp:(R)-5-Diphosphomevalonate Carboxy-Lyase (Adding Atp; Isopentenyl-Diphosphate-Forming), EC 4.1.1.33
   5-diphosphomevalonate + ATP → Isopentenyldiphosphate + ADP + Phosphate + CO2  (cytosol)
   Genes: gvg:HMPREF0421_21152

2. Isopentenylpyrophosphate Isomerase, EC 5.3.3.2
   Isopentenyldiphosphate ⇌ DMAPP  (cytosol)
   Genes: gvg:HMPREF0421_21151

3. (2E,6E)-farnesyl diphosphate synthetase, EC 2.5.1.1
   Isopentenyldiphosphate + DMAPP → PPi + H+ + Geranyldiphosphate  (cytosol)
   Genes: gvg:HMPREF0421_20604

4. (2E,6E)-farnesyl diphosphate synthase, EC 2.5.1.10
   Geranyldiphosphate + Isopentenyldiphosphate → Farnesyldiphosphate + PPi + H+  (cytosol)
   Genes: gvg:HMPREF0421_20604

5. Trans,Trans-Farnesyl-Diphosphate:Isopentenyl-Diphosphate Farnesyltranstransferase, EC 2.5.1.29
   Isopentenyldiphosphate + Farnesyldiphosphate → Geranylgeranyl diphosphate + PPi + H+  (cytosol)
   Genes: gvg:HMPREF0421_20604

6. Di-Trans,Poly-Cis-Decaprenyl-Diphosphate:Isopentenyl-Diphosphate, EC 2.5.1.31
   trans,trans,cis-Geranylgeranyl diphosphate + 7 Isopentenyldiphosphate → 7 PPi + 7 H+ + Bactoprenyl diphosphate  (cytosol)
   Genes: gvg:HMPREF0421_20508

7. (E)-4-hydroxy-3-methylbut-2-en-1-yl diphosphate reductase, EC 1.17.1.2
   1-Hydroxy-2-methyl-2-butenyl 4-diphosphate + NADH + H+ → H2O + NAD + DMAPP  (cytosol)
   Genes: tfr:BR63_04245

8. (E)-4-hydroxy-3-methylbut-2-en-1-yl diphosphate reductase, EC 1.17.1.2
   NADPH + H+ + 1-Hydroxy-2-methyl-2-butenyl 4-diphosphate → H2O + NADP + Isopentenyldiphosphate  (cytosol)
   Genes: tfr:BR63_04245

9. Hydroxymethylglutaryl-Coa Reductase, EC 1.1.1.88
   Mevalonic acid + 2 NAD + CoA ⇌ 2 NADH + 2 H+ + HMG-CoA  (cytosol)
   Genes: gvh:HMPREF9231_0431

Genes: gvg:HMPREF0421_21151, gvg:HMPREF0421_21152, tfr:BR63_04245, gvg:HMPREF0421_20604, gvg:HMPREF0421_20508, gvh:HMPREF9231_0431

Subsystem: Terpenoid backbone biosynthesis